One subsystem of SRR9206218.asm1 (Gibbons-Lab/2021_microbiome_course_data), a genome-scale metabolic model of an organism or community that the file does not name: 10 reactions and 11 genes.
The model file names no subsystems; reactions are grouped by the subsystem or pathway that their identifiers have in BiGG, VMH, KEGG or MetaCyc, so a group may be only a fragment of its pathway.

- L-Alanine <=> D-Alanine in the cytosol. Alanine racemase (EC 5.1.1.1), encoded by k141_1254_47 or k141_519_26.
- D-Alanine + Flavin adenine dinucleotide oxidized + H2O => Flavin adenine dinucleotide reduced + Ammonium + Pyruvate in the cytosol. D-Amino acid dehydrogenase (EC 1.4.99.1), encoded by k141_789_3.
- 2-Oxoglutarate + L-Alanine <=> L-Glutamate + Pyruvate in the cytosol. L-alanine transaminase (EC 2.6.1.2), encoded by k141_1309_6.
- 2-Oxoglutarate + L-Aspartate <=> L-Glutamate + Oxaloacetate in the cytosol. Aspartate transaminase (EC 2.6.1.1), encoded by k141_1309_6 or k141_414_18 or k141_49_20.
- L-Asparagine + H2O => L-Aspartate + Ammonium in the periplasm. L-asparaginase (EC 3.5.1.1, 3.5.1.38, 3.5.5.4), encoded by k141_1042_136.
- L-Asparagine + H2O => L-Aspartate + Ammonium in the cytosol. L-asparaginase (EC 3.5.1.1, 3.5.1.38, 3.5.5.4), encoded by k141_1042_136 or k141_728_30.
- L-Aspartate + ATP + L-Glutamine + H2O => AMP + L-Asparagine + L-Glutamate + H+ + Diphosphate in the cytosol. Asparagine synthase (glutamine-hydrolysing) (EC 6.3.5.4), encoded by k141_728_30.
- L-Aspartate + ATP + Ammonium => AMP + L-Asparagine + H+ + Diphosphate in the cytosol. Asparagine synthetase (EC 6.3.1.1, 6.3.5.4), encoded by k141_31_28.
- L-Aspartate + H2O + O2 => Hydrogen peroxide + Ammonium + Oxaloacetate in the cytosol. L-aspartate oxidase (EC 1.4.3.16, 1.4.3.2), encoded by k141_1343_20.
- L-Aspartate => Fumarate + Ammonium in the cytosol. L-aspartase (EC 4.3.1.1), encoded by k141_519_17.

Subsystem: Alanine and Aspartate Metabolism